A KEGG organism pathway
Organism: Pantoea ananatis AJ13355 (Prokaryotes > Bacteria > Enterobacteria > Pantoea)
Derived from the reference map by orthology, which does not show that the pathway is active here.

[Reaction sequence 1]
(1) UDP-glucose => UDP-glucuronate. UDP-glucose + H2O + 2 NAD+ <=> UDP-glucuronate + 2 NADH + 2 H+ (R00286, EC 1.1.1.22). Catalysed by UDPglucose 6-dehydrogenase: udg (PAJ_1415).
(2) UDP-glucuronate => UDP-L-Ara4O. UDP-glucuronate + NAD+ <=> UDP-L-Ara4O + CO2 + NADH + H+ (R07658, EC 1.1.1.305). Catalysed by UDP-4-amino-4-deoxy-L-arabinose formyltransferase / UDP-glucuronic acid dehydrogenase (UDP-4-keto-hexauronic acid decarboxylating): arnA (PAJ_p0005).
(3) UDP-L-Ara4O => UDP-L-Ara4N. UDP-L-Ara4O + L-Glutamate <=> UDP-L-Ara4N + 2-Oxoglutarate (R07659, EC 2.6.1.87). Catalysed by UDP-4-amino-4-deoxy-L-arabinose-oxoglutarate aminotransferase: arnB (PAJ_p0007).
(4) UDP-L-Ara4N => UDP-L-Ara4FN. 10-Formyltetrahydrofolate + UDP-L-Ara4N <=> Tetrahydrofolate + UDP-L-Ara4FN (R07660, EC 2.1.2.13). Catalysed by UDP-4-amino-4-deoxy-L-arabinose formyltransferase / UDP-glucuronic acid dehydrogenase (UDP-4-keto-hexauronic acid decarboxylating): arnA.
(5) UDP-L-Ara4FN => Undecaprenyl phosphate alpha-L-Ara4FN. UDP-L-Ara4FN + di-trans,poly-cis-Undecaprenyl phosphate <=> Undecaprenyl phosphate alpha-L-Ara4FN + UDP (R07661, EC 2.4.2.53). Catalysed by undecaprenyl-phosphate 4-deoxy-4-formamido-L-arabinose transferase: arnC (PAJ_p0006).
(6) Undecaprenyl phosphate alpha-L-Ara4FN => Undecaprenyl phosphate alpha-L-Ara4N. Undecaprenyl phosphate alpha-L-Ara4FN + H2O <=> Undecaprenyl phosphate alpha-L-Ara4N + Formate (R07662, EC 3.5.1.-). Catalysed by undecaprenyl phosphate-alpha-L-ara4FN deformylase: yfbH (PAJ_p0004).

[Reaction sequence 2]
(1) Sedoheptulose 7-phosphate <=> D-glycero-beta-D-manno-Heptose 7-phosphate (R05645, EC 5.3.1.28). Catalysed by D-sedoheptulose 7-phosphate isomerase: gmhA (PAJ_0212).
(2) D-glycero-beta-D-manno-Heptose 7-phosphate => D-glycero-beta-D-manno-Heptose 1,7-bisphosphate. ATP + D-glycero-beta-D-manno-Heptose 7-phosphate <=> ADP + D-glycero-beta-D-manno-Heptose 1,7-bisphosphate (R05646, EC 2.7.1.167). Catalysed by D-beta-D-heptose 7-phosphate kinase / D-beta-D-heptose 1-phosphate adenosyltransferase: hldE (PAJ_2624).
(3) D-glycero-beta-D-manno-Heptose 1,7-bisphosphate => D-glycero-beta-D-manno-Heptose 1-phosphate. D-glycero-beta-D-manno-Heptose 1,7-bisphosphate + H2O <=> D-glycero-beta-D-manno-Heptose 1-phosphate + Orthophosphate (R05647, EC 3.1.3.82). Catalysed by D-glycero-D-manno-heptose 1,7-bisphosphate phosphatase: gmhB (PAJ_0169).
(4) D-glycero-beta-D-manno-Heptose 1-phosphate => ADP-D-glycero-beta-D-manno-heptose. ATP + D-glycero-beta-D-manno-Heptose 1-phosphate <=> Diphosphate + ADP-D-glycero-beta-D-manno-heptose (R05644, EC 2.7.7.70). Catalysed by D-beta-D-heptose 7-phosphate kinase / D-beta-D-heptose 1-phosphate adenosyltransferase: hldE.
(5) ADP-D-glycero-beta-D-manno-heptose <=> ADP-L-glycero-beta-D-manno-heptose (R05176, EC 5.1.3.20). Catalysed by ADP-L-glycero-D-manno-heptose 6-epimerase: hldD (PAJ_3104).

[Reaction sequence 3]
(1) D-Ribulose 5-phosphate <=> D-Arabinose 5-phosphate. D-Arabinose 5-phosphate <=> D-Ribulose 5-phosphate (R01530, EC 5.3.1.13). Catalysed by arabinose-5-phosphate isomerase: kdsD (PAJ_3578).
(2) D-Arabinose 5-phosphate => 3-Deoxy-D-manno-octulosonate 8-phosphate. 3-Deoxy-D-manno-octulosonate 8-phosphate + Orthophosphate <=> Phosphoenolpyruvate + D-Arabinose 5-phosphate + H2O (R03254, EC 2.5.1.55). Catalysed by 2-dehydro-3-deoxyphosphooctonate aldolase (KDO 8-P synthase): kdsA (PAJ_0996).
(3) 3-Deoxy-D-manno-octulosonate 8-phosphate => 3-Deoxy-D-manno-octulosonate. 3-Deoxy-D-manno-octulosonate 8-phosphate + H2O <=> 3-Deoxy-D-manno-octulosonate + Orthophosphate (R03350, EC 3.1.3.45). Catalysed by 3-deoxy-D-manno-octulosonate 8-phosphate phosphatase (KDO 8-P phosphatase): kdsC (PAJ_3577).
(4) 3-Deoxy-D-manno-octulosonate => CMP-3-deoxy-D-manno-octulosonate. CTP + 3-Deoxy-D-manno-octulosonate <=> Diphosphate + CMP-3-deoxy-D-manno-octulosonate (R03351, EC 2.7.7.38). Catalysed by 3-deoxy-manno-octulosonate cytidylyltransferase (CMP-KDO synthetase): kdsB (PAJ_0683).

[Reaction sequence 4]
(1) D-Glucose 1-phosphate => dTDP-glucose. dTTP + D-Glucose 1-phosphate <=> Diphosphate + dTDP-glucose (R02328, EC 2.7.7.24). Catalysed by glucose-1-phosphate thymidylyltransferase: rmlA (PAJ_1578), rmlA2 (PAJ_3312).
(2) dTDP-glucose => dTDP-4-oxo-6-deoxy-D-glucose. dTDP-glucose <=> dTDP-4-oxo-6-deoxy-D-glucose + H2O (R06513, EC 4.2.1.46). Catalysed by dTDP-glucose 4,6-dehydratase: rffG (PAJ_3311).
(3) dTDP-4-oxo-6-deoxy-D-glucose <=> dTDP-4-dehydro-beta-L-rhamnose (R06514, EC 5.1.3.13). Catalysed by dTDP-4-dehydrorhamnose 3,5-epimerase: rfbC (PAJ_1579).
(4) dTDP-4-dehydro-beta-L-rhamnose => dTDP-L-rhamnose. dTDP-L-rhamnose + NADP+ <=> dTDP-4-dehydro-beta-L-rhamnose + NADPH + H+ (R02777, EC 1.1.1.133). Catalysed by dTDP-4-dehydrorhamnose reductase: rfbD (PAJ_1580).

[Reaction sequence 5]
(1) D-Glucose 1-phosphate => dTDP-glucose. Reaction R02328 (rmlA, rmlA2), as in step 1 of reaction sequence 4.
(2) dTDP-glucose => dTDP-4-oxo-6-deoxy-D-glucose. Reaction R06513 (rffG), as in step 2 of reaction sequence 4.
(3) dTDP-4-oxo-6-deoxy-D-glucose => dTDP-4-amino-4,6-dideoxy-D-galactose. dTDP-4-amino-4,6-dideoxy-D-galactose + 2-Oxoglutarate <=> dTDP-4-oxo-6-deoxy-D-glucose + L-Glutamate (R04438, EC 2.6.1.59). Catalysed by dTDP-4-amino-4,6-dideoxygalactose transaminase: rffA (PAJ_3314).
(4) dTDP-4-amino-4,6-dideoxy-D-galactose => dTDP-4-acetamido-4,6-dideoxy-alpha-D-galactose. Acetyl-CoA + dTDP-4-amino-4,6-dideoxy-D-galactose <=> CoA + dTDP-4-acetamido-4,6-dideoxy-alpha-D-galactose (R10142, EC 2.3.1.210). Catalysed by dTDP-4-amino-4,6-dideoxy-D-galactose acyltransferase: rffC (PAJ_3313).

[Reaction sequence 6]
(1) UDP-N-acetyl-alpha-D-glucosamine <=> UDP-N-acetyl-D-mannosamine (R00420, EC 5.1.3.14). Catalysed by UDP-N-acetylglucosamine 2-epimerase (non-hydrolysing): wecB (PAJ_3309).
(2) UDP-N-acetyl-D-mannosamine => UDP-N-acetyl-D-mannosaminouronate. UDP-N-acetyl-D-mannosamine + 2 NAD+ + H2O <=> UDP-N-acetyl-D-mannosaminouronate + 2 NADH + 2 H+ (R03317, EC 1.1.1.336). Catalysed by UDP-N-acetyl-D-mannosaminuronic acid dehydrogenase: wecC (PAJ_3310).

[Reaction sequence 7 (genes listed for only part of it)]
(1) Sedoheptulose 7-phosphate <=> D-glycero-alpha-D-manno-Heptose 7-phosphate (R09769, EC 5.3.1.28). Catalysed by D-sedoheptulose 7-phosphate isomerase: gmhA.
(2) D-glycero-alpha-D-manno-Heptose 7-phosphate => D-glycero-alpha-D-manno-Heptose 1,7-bisphosphate. Reaction R09770. No gene is listed for this step.
(3) D-glycero-alpha-D-manno-Heptose 1,7-bisphosphate => D-glycero-alpha-D-manno-Heptose 1-phosphate. D-glycero-alpha-D-manno-Heptose 1,7-bisphosphate + H2O <=> D-glycero-alpha-D-manno-Heptose 1-phosphate + Orthophosphate (R09771, EC 3.1.3.83). Catalysed by D-glycero-D-manno-heptose 1,7-bisphosphate phosphatase: gmhB.
(4) D-glycero-alpha-D-manno-Heptose 1-phosphate => GDP-D-glycero-alpha-D-manno-heptose. Reaction R09772. No gene is listed for this step.

[Further reactions]
* D-Glucose 1-phosphate <=> UDP-glucose. UTP + D-Glucose 1-phosphate <=> Diphosphate + UDP-glucose (R00289, EC 2.7.7.9). Catalysed by UTP--glucose-1-phosphate uridylyltransferase: galU (PAJ_1416), galF (PAJ_1788).
* N-Acetyl-alpha-D-glucosamine 1-phosphate => UDP-N-acetyl-alpha-D-glucosamine. UTP + N-Acetyl-alpha-D-glucosamine 1-phosphate <=> Diphosphate + UDP-N-acetyl-alpha-D-glucosamine (R00416, EC 2.7.7.23). Catalysed by bifunctional UDP-N-acetylglucosamine pyrophosphorylase / glucosamine-1-phosphate N-acetyltransferase: glmU (PAJ_3194).

This pathway is O-Antigen nucleotide sugar biosynthesis - Pantoea ananatis AJ13355.
KEGG pathway paj00541
Class: Metabolism > Glycan biosynthesis and metabolism

[Modules complete in this genome]
* CMP-KDO biosynthesis, ribulose-5P => CMP-KDO (M00063)
* ADP-LDmanHep biosynthesis, sedoheptulose-7P => ADP-LDmanHep (M00064)
* Und-P-alpha-L-Ara4N biosynthesis, UDP-Glc => UDP-L-Ara4FN => Und-P-alpha-L-Ara4N (M00761)
* dTDP-L-Rha biosynthesis, Glc-1P => dTDP-L-Rha (M00793)
* UDP-ManNAcA biosynthesis, UDP-GlcNAc => UDP-ManNAcA (M01014)
* dTDP-D-Fuc4NAc biosynthesis, Glc-1P => dTDP-D-Fuc4NAc (M01025)
